Central Metabolism in an organism or community that the file does not name
Subsystem of SRR9205885.asm1 (Gibbons-Lab/2021_microbiome_course_data), a genome-scale metabolic model of an organism or community that the file does not name. It holds 8 reactions and 10 genes.
The model file names no subsystems; reactions are grouped by the subsystem or pathway that their identifiers have in BiGG, VMH, KEGG or MetaCyc, so a group may be only a fragment of its pathway.

- 3-Hydroxypropanal + H+ + NADH ⇌ 1,3-Propanediol + NAD+ in the cytosol. 1,3-propanediol dehydrogenase (EC 1.1.1.202), encoded by k141_47_420. Rhea 23188, 23189; KEGG R03119; MetaNetX MNXR94691.
- FAD + Glycerol 3-phosphate ⇌ Dihydroxyacetone phosphate + FADH2 in the cytosol. Glycerol-3-phosphate dehydrogenase (FAD) (EC 1.1.5.3, 1.1.99.5), encoded by k141_47_318. Rhea 31283, 31284; KEGG R00848; MetaNetX MNXR99875.
- Butanoyl-CoA ⇌ Isobutyryl-CoA in the cytosol. Isobutyryl-CoA mutase (EC 5.4.99.13), encoded by k141_21_166. Rhea 13141, 13142; KEGG R01181; MetaNetX MNXR100777.
- Myo-Inositol + NAD+ → 2-Inosose + H+ + NADH in the cytosol. Inositol 2-dehydrogenase (EC 1.1.1.18), encoded by k141_5_289. Rhea 16949, 16950; KEGG R01183; MetaNetX MNXR100842.
- Acetoacetate + Succinyl-CoA ⇌ Acetoacetyl-CoA + Succinate in the cytosol. 3-oxoacid CoA-transferase (Succinyl-CoA: acetoacetate) (EC 2.8.3.5), encoded by k141_64_93. Rhea 25480, 25481; KEGG R00410; MetaNetX MNXR102148.
- 2 H+ [periplasm] + Menaquinone 8 [cytosol] + Succinate [cytosol] → Fumarate [cytosol] + 2 H+ [cytosol] + Menaquinol 8 [cytosol]. Fumarate reductase / succinate dehydrogenase (irreversible) (periplasmic, membrane potential dissipating), encoded by k141_46_24 or (k141_5_201 and k141_5_202 and k141_5_203). MetaNetX MNXR99638.
- ATP + Phosphate + Pyruvate → AMP + H+ + Phosphoenolpyruvate + Diphosphate in the cytosol. Pyruvate,phosphate dikinase. (EC 2.7.9.1), encoded by k141_54_255. Rhea 10756, 10757; KEGG R00206; MetaNetX MNXR103107.
- Vinylacetyl-CoA ⇌ Crotonoyl-CoA in the cytosol. Vinylacetyl-CoA Delta-isomerase (EC 5.3.3.3), no gene assigned. Rhea 10572, 10573; KEGG R03031; MetaNetX MNXR105181.